Lactobacillus parabuchneri strain FAM21834 (Tjmoutinho/Lactobacillus): Nicotinate and nicotinamide metabolism
Organism: Lentilactobacillus parabuchneri
11 reactions and 13 genes.
The model file names no subsystems; reactions are grouped by the subsystem or pathway that their identifiers have in BiGG, VMH, KEGG or MetaCyc, so a group may be only a fragment of its pathway.

- Phosphate + N-Ribosylnicotinamide <=> H+ + Nicotinamide + Ribose 1-phosphate in the cytosol. N-Ribosylnicotinamide:orthophosphate ribosyltransferase (EC 2.4.2.1), encoded by 152331_._20_._peg_._1711.
- H2O + Nicotinamide => NH3 + Niacin in the cytosol. Nicotinamide amidohydrolase (EC 3.5.1.19, 3.5.1.4), encoded by 152331_._20_._peg_._2038.
- Phosphate + Nicotinate D-ribonucleoside <=> H+ + Niacin + Ribose 1-phosphate in the cytosol. Nicotinate D-ribonucleoside:orthophosphate ribosyltransferase (EC 2.4.2.1), encoded by 152331_._20_._peg_._1711.
- PPi + Nicotinate ribonucleotide <=> PRPP + Niacin in the cytosol. Nicotinate D-ribonucleotide:diphosphate phosphoribosyltransferase (EC 2.4.2.11), encoded by 152331_._20_._peg_._1894 or 152331_._20_._peg_._301.
- H+ + PRPP + Quinolinate => CO2 + PPi + Nicotinate ribonucleotide in the cytosol. Nicotinate-nucleotide:pyrophosphate phosphoribosyltransferase (carboxylating) (EC 2.4.2.19), encoded by 152331_._20_._peg_._781 or 152331_._20_._peg_._1695.
- ATP + Nicotinate ribonucleotide <=> PPi + Deamido-NAD in the cytosol. ATP:nicotinamide-nucleotide adenylyltransferase (EC 2.7.7.1, 2.7.7.18), encoded by 152331_._20_._peg_._2187 or 152331_._20_._peg_._2187.
- ATP + NH3 + Deamido-NAD => NAD + PPi + AMP + 2 H+ in the cytosol. deamido-NAD+:ammonia ligase (AMP-forming) (EC 6.3.1.5, 6.3.5.1), encoded by 152331_._20_._peg_._1895.
- NAD + NADPH <=> NADH + NADP in the cytosol. NADPH:NAD+ oxidoreductase (B-specific) (EC 1.6.1.1, 1.6.1.2, 1.6.1.3), encoded by (152331_._20_._peg_._1065 or 152331_._20_._peg_._1066) or 152331_._20_._peg_._1067.
- ATP + N-Ribosylnicotinamide <=> ADP + H+ + Nicotinamide ribonucleotide in the cytosol. ATP:N-ribosylnicotinamide 5'-phosphotransferase (EC 2.7.1.22), encoded by 152331_._20_._peg_._2412.
- ATP + Nicotinamide ribonucleotide <=> NAD + PPi in the cytosol. ATP:nicotinamide-nucleotide adenylyltransferase (EC 2.7.7.1, 2.7.7.18), encoded by 152331_._20_._peg_._2187.
- ATP + NAD <=> NADP + ADP + H+ in the cytosol. ATP:NAD+ 2'-phosphotransferase (EC 2.7.1.23), encoded by 152331_._20_._peg_._203.

Genes: 152331_._20_._peg_._781, 152331_._20_._peg_._1695, 152331_._20_._peg_._2038, 152331_._20_._peg_._2187, 152331_._20_._peg_._1711, 152331_._20_._peg_._1065, 152331_._20_._peg_._1066, 152331_._20_._peg_._1067, 152331_._20_._peg_._1894, 152331_._20_._peg_._301, 152331_._20_._peg_._2412, 152331_._20_._peg_._203, 152331_._20_._peg_._1895